One subsystem of Oscillatoria-nigro-viridis (paromita98/RECONSTRUCTION-OF-GENOME-SCALE-METABOLIC-MODEL), a genome-scale metabolic model of an organism or community that the file does not name: 6 reactions and 1 gene.

- ATP + CoA + 4-Coumarate → PPi + H+ + AMP + 4-Coumaroyl-CoA in the cytosol. 4-Coumarate:CoA ligase (AMP-forming) (EC 6.2.1.12), encoded by NC_019729_1_6432846_6430240. KEGG R01616; MetaNetX MNXR94998.
- ATP + CoA + Caffeate → PPi + H+ + AMP + Caffeoyl-CoA in the cytosol. Caffeate:CoA ligase (AMP-forming) (EC 6.2.1.12), encoded by NC_019729_1_6432846_6430240. KEGG R01943; MetaNetX MNXR96446.
- ATP + CoA + Ferulate → PPi + H+ + AMP + Feruloyl-CoA in the cytosol. Ferulate:CoA ligase (AMP-forming) (EC 6.2.1.12), encoded by NC_019729_1_6432846_6430240. KEGG R02194; MetaNetX MNXR99582.
- ATP + CoA + Sinapate → PPi + H+ + AMP + Sinapoyl-CoA in the cytosol. Sinapate:CoA ligase (AMP-forming) (EC 6.2.1.12), encoded by NC_019729_1_6432846_6430240. KEGG R02221; MetaNetX MNXR107386.
- ATP + CoA + (E)-Cinnamate → PPi + H+ + AMP + Cinnamoyl-CoA in the cytosol. trans-Cinnamate:CoA ligase (AMP-forming) (EC 6.2.1.12), encoded by NC_019729_1_6432846_6430240. KEGG R02255; MetaNetX MNXR107411.
- ATP + CoA + 5-Hydroxyferulate → PPi + AMP + 5-Hydroxyferuloyl-CoA in the cytosol. 4-coumarate:CoA ligase (AMP-forming) (EC 6.2.1.12), encoded by NC_019729_1_6432846_6430240. KEGG R06583; MetaNetX MNXR110369.

Subsystem: 4-hydroxybenzoate biosynthesis III (plants)